One subsystem of P2_D12 (Mvgnu/glyclact), a genome-scale metabolic model of an organism or community that the file does not name: 3 reactions and 4 genes.
The model file names no subsystems; reactions are grouped by the subsystem or pathway that their identifiers have in BiGG, VMH, KEGG or MetaCyc, so a group may be only a fragment of its pathway.

1. Dehydrogluconokinase, EC 2.7.1.13
   2-Dehydro-D-gluconate + ATP + 2 H+ -> 6-Phospho-2-dehydro-D-gluconate + ADP  (cytosol)

2. Phosphogluconate 2 dehydrogenase, EC 1.1.1.43
   6-Phospho-2-dehydro-D-gluconate + NADPH <-> 6-Phospho-D-gluconate + 2 H+ + NADP+  (cytosol)
   Genes: JOLBCOOK_00499

3. Gluconate 2 dehydrogenase  periplasm
   D-Gluconate [periplasm] + Ubiquinone-8 [cytosol] <-> 2-Dehydro-D-gluconate [periplasm] + Ubiquinol-8 [cytosol]
   Genes: JOLBCOOK_00439 and JOLBCOOK_00441 and JOLBCOOK_00588

Genes: JOLBCOOK_00439, JOLBCOOK_00441, JOLBCOOK_00588, JOLBCOOK_00499

Subsystem: Glycolysis